One subsystem of M_barkeri_model_iMG746_trimmed (PhysiCelldFBA/PhysiCelldFBA), a genome-scale metabolic model of an organism or community that the file does not name: 21 reactions and 113 genes.

1. acetate kinase, EC 2.7.2.1, 2.7.2.15
   Acetate + ATP ⇌ Acetyl-phosphate + ADP  (cytoplasm)
   Genes: Mbar_A1820

2. phosphotransacetylase, EC 2.3.1.8
   Acetyl-CoA + Phosphate ⇌ Acetyl-phosphate + Coenzyme-A  (cytoplasm)
   Genes: Mbar_A1821

3. carbon monoxide dehydrogenase acetyl CoA synthase
   Acetyl-CoA + 2 ferredoxin-oxidized-24Fe-4S + H2O + tetrahydrosarcinapterin ⇌ CO2 + Coenzyme-A + 2 ferredoxin-reduced-24Fe-4S + 2 H + N5-methyl-tetrahydrosarcinapterin  (cytoplasm)
   Genes: (Mbar_A0204 or Mbar_A0434) and (Mbar_A0203 or Mbar_A0433) and (Mbar_A0202 or Mbar_A0432) and (Mbar_A0200 or Mbar_A0430) and (Mbar_A0199 or Mbar_A0429) and (Mbar_A3525 or Mbar_A3717) and Mbar_A3526

4. Ech Hydrogenase
   2 ferredoxin-reduced-24Fe-4S [cytoplasm] + 4 H [cytoplasm] ⇌ 2 ferredoxin-oxidized-24Fe-4S [cytoplasm] + H2 [cytoplasm] + 2 H [extracellular]
   Genes: Mbar_A0152 and Mbar_A0151 and (Mbar_A0150 or Mbar_A2455) and Mbar_A0149 and Mbar_A0148 and Mbar_A0147

5. formylmethanofuran dehydrogenase b
   CO2 + 2 ferredoxin-reduced-24Fe-4S + H + methanofuran-b ⇌ 2 ferredoxin-oxidized-24Fe-4S + formylmethanofuran-b + H2O  (cytoplasm)
   Genes: Mbar_A1287 and Mbar_A1288 and Mbar_A1289 and Mbar_A1290 and Mbar_A1291 and Mbar_A1292 and Mbar_A2923 and (Mbar_A2922 or Mbar_A1763 or Mbar_A1560) and Mbar_A1762 and Mbar_A2588 and Mbar_A2921 and Mbar_A0795

6. formylmethanofuranH4SPT N formyltransferase b
   formylmethanofuran-b + tetrahydrosarcinapterin + H ⇌ formyltetrahydrosarcinapterin + methanofuran-b  (cytoplasm)
   Genes: Mbar_A0980

7. Methenyl H4SPt cyclohydrolase
   formyltetrahydrosarcinapterin + H ⇌ H2O + methenyl-tetrahydrosarcinapterin  (cytoplasm)
   Genes: Mbar_A2233

8. coenzyme F420 dependent N 5 N 10 methenyltetrahydrosarcinapterin dehydrogenase
   coenzyme-ferredoxin-420-2-reduced + methenyl-tetrahydrosarcinapterin ⇌ coenzyme-ferredoxin-420-2-oxidized + 2 H + N5-N10-methylene-5-6-7-8-tetrahydrosarcinapterin  (cytoplasm)
   Genes: Mbar_A1095

9. coenzyme F420 dependent N 5 N 10 methenyltetrahydrosarcinapterin reductase
   coenzyme-ferredoxin-420-2-reduced + N5-N10-methylene-5-6-7-8-tetrahydrosarcinapterin ⇌ coenzyme-ferredoxin-420-2-oxidized + H + N5-methyl-tetrahydrosarcinapterin  (cytoplasm)
   Genes: Mbar_A0254

10. F420 Reducing Hydrogenase
   coenzyme-ferredoxin-420-2-reduced ⇌ coenzyme-ferredoxin-420-2-oxidized + H2 + H  (cytoplasm)
   Genes: Mbar_A0452 and Mbar_A0449 and Mbar_A0451 and Mbar_A0450

11. Cytosolic Heterodisulphide reductase
   coenzyme-ferredoxin-420-2-oxidized + 4 ferredoxin-reduced-24Fe-4S + 5 H + heterodisulfide → coenzyme-b + coenzyme-m + coenzyme-ferredoxin-420-2-reduced + 4 ferredoxin-oxidized-24Fe-4S  (cytoplasm)
   Genes: (Mbar_A1952 or Mbar_A2589) and (Mbar_A1954 or Mbar_A0639) and (Mbar_A1953 or Mbar_A0640) and Mbar_A2588

12. Methyl coenzyme M reductase
   coenzyme-b + methylcoenzyme-m → methane + heterodisulfide  (cytoplasm)
   Genes: Mbar_A0893 and Mbar_A0894 and Mbar_A0895 and Mbar_A0896 and Mbar_A0897

13. Heterodisulphide reductase
   2 H [cytoplasm] + heterodisulfide [cytoplasm] + methanophenazine-reduced [cytoplasm] → coenzyme-b [cytoplasm] + coenzyme-m [cytoplasm] + 2 H [extracellular] + methanophenazine-oxidized [cytoplasm]
   Genes: Mbar_A1599 and Mbar_A1598

14. Co-methyl-Co-5-hydroxybenzimidazolylcob(I)amide: coenzyme M methyltransferase
   coenzyme-m + Co-Methyl-Co-5-hydroxybenzimidazolylcobamide → H + methylcoenzyme-m + 5-Hydroxybenzimidazolylcob(I)amide reduced coblat  (cytoplasm)
   Genes: Mbar_A1054 or Mbar_A3639 or Mbar_A0841 or Mbar_A1688 or Mbar_A1258 or Mbar_A0410 or Mbar_A1713 or Mbar_A2073 or Mbar_A3585

15. Methyl-H4SPT: coenzyme M methyltransferase
   H [cytoplasm] + N5-methyl-tetrahydrosarcinapterin [cytoplasm] + 2 Sodium [cytoplasm] + 5-Hydroxybenzimidazolylcob(I)amide reduced coblat [cytoplasm] ⇌ tetrahydrosarcinapterin [cytoplasm] + 2 Sodium [extracellular] + Co-Methyl-Co-5-hydroxybenzimidazolylcobamide [cytoplasm]
   Genes: (Mbar_A1258 or Mbar_A0410 or Mbar_A1713 or Mbar_A2073) and Mbar_A1259 and Mbar_A1260 and Mbar_A1261 and Mbar_A1262 and Mbar_A1257 and Mbar_A1256 and (Mbar_A1255 or Mbar_A2072)

16. N5,N10-methylene-5,6,7,8-tetrahydromethanopterin synthesis (formaldehyde)
   Formaldehyde + tetrahydrosarcinapterin → H2O + N5-N10-methylene-5-6-7-8-tetrahydrosarcinapterin  (cytoplasm)
   Genes: Mbar_A2060

17. methanol:5-hydroxybenzimidazolylcobamide Co-methyltransferase, EC 2.1.1.246, 2.1.1.90
   H + Methanol + 5-Hydroxybenzimidazolylcob(I)amide reduced coblat → H2O + Co-Methyl-Co-5-hydroxybenzimidazolylcobamide  (cytoplasm)
   Genes: (Mbar_A0741 or Mbar_A1064 or Mbar_A3638) and (Mbar_A0740 or Mbar_A1063 or Mbar_A3637) and (Mbar_A1054 or Mbar_A3639)

18. F420 Deydrogenase
   coenzyme-ferredoxin-420-2-reduced [cytoplasm] + H [cytoplasm] + methanophenazine-oxidized [cytoplasm] → coenzyme-ferredoxin-420-2-oxidized [cytoplasm] + 2 H [extracellular] + methanophenazine-reduced [cytoplasm]
   Genes: Mbar_A3412 and Mbar_A3411 and Mbar_A3410 and Mbar_A3409 and Mbar_A0255 and Mbar_A3408 and Mbar_A3407 and Mbar_A3406 and Mbar_A3405 and Mbar_A3404 and Mbar_A3403 and Mbar_A3402 and Mbar_A3401 and Mbar_A3400

19. F420 nonreducing Hydrogenase
   H2 [extracellular] + 2 H [cytoplasm] + methanophenazine-oxidized [cytoplasm] ⇌ 2 H [extracellular] + methanophenazine-reduced [cytoplasm]
   Genes: (Mbar_A1839 or Mbar_A1845) and (Mbar_A1841 or Mbar_A1847) and (Mbar_A1840 or Mbar_A1846)

20. ATP synthase four protons for one ATP, EC 3.6.3.14
   ADP [cytoplasm] + 4 H [extracellular] + Phosphate [cytoplasm] ⇌ ATP [cytoplasm] + H2O [cytoplasm] + 3 H [cytoplasm]
   Genes: Mbar_A0384 and Mbar_A0385 and Mbar_A0389 and (Mbar_A0391 or Mbar_A0379) and Mbar_A0386 and (Mbar_A0378 or Mbar_A0390) and Mbar_A0387 and Mbar_A0392 and Mbar_A0388

21. alcohol dehydrogenase (methanol)
   Methanol + Nicotinamide-adenine-dinucleotide-phosphate ⇌ Formaldehyde + H + Nicotinamide-adenine-dinucleotide-phosphate--reduced  (cytoplasm)
   Genes: Mbar_A0771

Subsystem: Methanogenesis